One subsystem of AGORA2 Streptococcus agalactiae LMG 14609, a genome-scale metabolic model of Streptococcus agalactiae LMG 14609, version 2.01: 27 reactions and 20 genes.

reaction | equation | compartment | EC | gene rule | PMID
alcophosphamide:NAD+ oxidoreductase | Aldophosphamide + H+ + NADH <=> Alcophosphamide + NAD+ | cytosol | - | SAG0135_RS14100 or WP_001200715.1 | -
2-carboxybenzaldehyde dehydrogenase | H2O + NAD+ + o-Formylbenzoic acid <=> 2 H+ + NADH + Phthalate | cytosol | - | WP_000542455.1 or SAG0135_RS20325 | -
Cyanohydrin benzaldehyde-lyase | Cyanohydrin <=> hydrogen cyanide + Ketone | cytosol | - | WP_000934325.1 | -
cis-3-Chloro-2-propene-1-ol:NAD+ oxidoreductase | cis-3-Chloro-2-propene-1-ol + NAD+ <=> cis-3-Chloroallyl aldehyde + H+ + NADH | cytosol | - | WP_001200715.1 or SAG0135_RS14100 | -
Cyromazine hydrolase | Cyclopropylmelamine + H2O + H+ <=> N-Cyclopropylammeline + Ammonium | cytosol | - | SAG0135_RS14140 | -
N-Cyclopropylammeline Hydrolase | N-Cyclopropylammeline + H2O + H+ <=> N-Cyclopropylammelide + Ammonium | cytosol | - | SAG0135_RS14140 | -
N-Cyclopropylammelide Hydrolase | N-Cyclopropylammelide + H2O + H+ <=> Cyanuric acid + Cyclopropylamine | cytosol | - | SAG0135_RS14140 | -
Dichloromethane chloride-lyase (chloride-hydrolysing) | Dichloromethane + H2O <=> 2 Hydrochloric Acid + formaldehyde | cytosol | - | SAG0135_RS20535 or QOR44_RS05475 [WP_000149082.1] | -
formaldehyde:NAD+ oxidoreductase (mycothiol-formylating) | formaldehyde + Mycothiol + NAD+ <=> H+ + NADH + S-Formylmycothiol | cytosol | - | SAG0135_RS20325 or WP_000542455.1 | -
5-deoxy-5-fluorocytidine aminohydrolase | 5-Deoxy-5-fluorocytidine + H2O + H+ <=> 5-Deoxy-5-fluorouridine + Ammonium | cytosol | - | SAG0135_RS22300 | -
N-Formimino-L-aspartate hydroxylase | N-Formimino-L-aspartate <=> H2O + Imidazolone acetate | cytosol | - | SAG0135_RS19175 | -
5-fluorouridine monophosphate:diphosphate phospho-alpha-D-ribosyl-transferase | 5-Fluorouracil + H+ + 5-Phospho-alpha-D-ribose 1-diphosphate <=> 5-Fluorouridine monophosphate + Diphosphate | cytosol | - | SAG0135_RS21160 or WP_000220681.1 | -
2-Hydroxy-cyclohexan-1-one amidohydrolase | epsilon-Caprolactam + H2O <=> 6-Aminohexanoate | cytosol | - | SAG0135_RS19175 | -
Trichloroethanol:NAD+ Oxidoreductase | Chloral Hydrate + H+ + NADH => Trichloroethanol + H2O + NAD+ | cytosol | 1.1.1.1 | SAG0135_RS14100 or WP_001200715.1 | -
4-Hydroxymethylsalicylaldehyde: NAD+ Oxidoreductase | 2-Hydroxy-4-hydroxymethyl-benzaldehyde + H2O + NAD+ <=> 4-Hydroxymethylsalicylate + 2 H+ + NADH | cytosol | - | SAG0135_RS20325 or WP_000542455.1 | -
1-Hydroxy-2-naphthaldehyde: NAD+ Oxidoreductase | 1-Hydroxy-2-naphthaldehyde + H2O + NAD+ <=> 1-Hydroxy-2-naphthoate + 2 H+ + NADH | cytosol | - | WP_000542455.1 or SAG0135_RS20325 | -
4-hydroxy-5-phenyltetrahydro-1,3-oxazin-2-one:NAD+ oxidoreductase | 4-Hydroxy-5-phenyltetrahydro-1,3-oxazin-2-one + NAD+ <=> 5-Phenyl-1,3-oxazinane-2,4-dione + H+ + NADH | cytosol | - | SAG0135_RS14100 or WP_001200715.1 | -
ATP:5-methyldeoxycytidine-5-phosphate phosphotransferase | ATP + Deoxy-5-methylcytidylate <=> 5-Methyldeoxycytidine diphosphate + ADP | cytosol | - | pyrH [WP_000433491.1] | -
3-Methylsalicylaldehyde: NAD+ Oxidoreductase | H2O + 2-Hydroxy-3-methylbenzaldehyde + NAD+ <=> 3-Methylsalicylate + 2 H+ + NADH | cytosol | - | SAG0135_RS20325 or WP_000542455.1 | -
1-Naphthaldehyde: NAD+ Oxidoreductase | 1-Naphthaldehyde + H2O + NAD+ <=> alpha-Naphthoic acid + 2 H+ + NADH | cytosol | - | WP_000542455.1 or SAG0135_RS20325 | -
2-Naphthaldehyde: NAD+ Oxidoreductase | 2-Naphthaldehyde + H2O + NAD+ <=> beta-Naphthoic acid + 2 H+ + NADH | cytosol | - | WP_000542455.1 or SAG0135_RS20325 | -
2-phenyl-1,3-propanediol monocarbamate:NAD+ oxidoreductase | 2-Phenyl-1,3-propanediol monocarbamate + NAD+ <=> 3-Carbamoyl-2-phenylpropionaldehyde + H+ + NADH | cytosol | - | WP_001200715.1 or SAG0135_RS14100 | -
ATP:streptomycin 6-phosphotransferase | ATP + Streptomycin <=> ADP + Streptomycin 6-phosphate | cytosol | - | WP_000909519.1 or SAG0135_RS15540 | -
Triacetolactone lactonohydrolase | H2O + Triacetate lactone <=> Triacetate | cytosol | - | SAG0135_RS21895 | -
trans-3-Chloro-2-propene-1-ol:NAD+ oxidoreductase | NAD+ + trans-3-Chloro-2-propene-1-ol <=> H+ + NADH + trans-3-Chloroallyl aldehyde | cytosol | - | WP_001200715.1 or SAG0135_RS14100 | -
6-thioinosine 5-monophosphate:NAD+ oxidoreductase | 6-Thioinosine 5-monophosphate + H2O + NAD+ <=> 6-Thioxanthine 5-monophosphate + H+ + NADH | cytosol | - | guaB [WP_000073440.1] | -
ATP:viomycin O-phosphotransferase | ATP + Viomycin <=> ADP + H+ + O-Phosphoviomycin | cytosol | - | SAG0135_RS18690 or WP_000833758.1 or WP_000744288.1 | -

Genes: SAG0135_RS14100, WP_001200715.1, WP_000542455.1, SAG0135_RS20325, WP_000934325.1, SAG0135_RS14140, SAG0135_RS20535, QOR44_RS05475, SAG0135_RS22300, SAG0135_RS19175, SAG0135_RS21160, WP_000220681.1, pyrH, WP_000909519.1, SAG0135_RS15540, SAG0135_RS21895, guaB, SAG0135_RS18690, WP_000833758.1, WP_000744288.1

Subsystem: Xenobiotics metabolism